Starch and sucrose metabolism in an organism or community that the file does not name
Subsystem of GCF_964240515.1 (pascalaldo/bigg_models_data), a genome-scale metabolic model of an organism or community that the file does not name. It holds 9 reactions and 11 genes.
The model file names no subsystems; reactions are grouped by the subsystem or pathway that their identifiers have in BiGG, VMH, KEGG or MetaCyc, so a group may be only a fragment of its pathway.

- Cellobiose 6 phosphate C12H21O14P + H2O -> D-Glucose 6-phosphate + D-Glucose + 2 H+ in the cytosol. 6PHBG_2, encoded by CLOINNGCF_964240515_01855 or CLOINNGCF_964240515_07905 or CLOINNGCF_964240515_11105 or CLOINNGCF_964240515_14865.
- H2O + Alpha,alpha'-Trehalose 6-phosphate <-> D-Fructose + D-Glucose 6-phosphate in the cytosol. Beta-fructofuranosidase, encoded by CLOINNGCF_964240515_03855.
- H2O + Maltose 6'-phosphate <-> D-Glucose 6-phosphate + D-Glucose in the cytosol. Maltose 6  phosphate glucosidase (EC 3.2.1.122), encoded by CLOINNGCF_964240515_01855 or CLOINNGCF_964240515_03855.
- Cellobiose + H2O <-> 2 D-Glucose in the cytosol. Beta-glucosidase (EC 3.2.1.21, 3.2.1.74), encoded by CLOINNGCF_964240515_03565.
- ATP + Cellobiose + H2O -> ADP + D-Glucose 6-phosphate + D-Glucose + H+ in the cytosol. Beta-glucoside kinase, encoded by CLOINNGCF_964240515_22115.
- H2O + Sucrose 6-phosphate -> Beta-D-fructose + D-Glucose 6-phosphate in the cytosol. FFSD_2, encoded by CLOINNGCF_964240515_06345.
- H2O + Maltose -> 2 D-Glucose in the cytosol. Alpha glucosidase (EC 3.2.1.20), encoded by CLOINNGCF_964240515_06100.
- Maltose + Phosphate -> H2O + Maltose 6'-phosphate in the cytosol. MNXR86162, encoded by CLOINNGCF_964240515_06095.
- Beta D Glucose 1 phosphate -> D-Glucose 6-phosphate in the cytosol. PGMT_2, encoded by CLOINNGCF_964240515_20780.